One subsystem of CP022560 (sDiegoMart/coralme), a genome-scale metabolic model of an organism or community that the file does not name: 33 reactions and 37 genes.
The model file names no subsystems; reactions are grouped by the subsystem or pathway that their identifiers have in BiGG, VMH, KEGG or MetaCyc, so a group may be only a fragment of its pathway.

reaction | equation | compartment | EC | gene rule | PMID
Acetylornithine deacetylase | H2O + N2-Acetyl-L-ornithine → Acetate + Ornithine | cytosol | 3.5.1.14, 3.5.1.16, 2.3.1.1, 2.3.1.35 | G_PA14_68770 [CHR26_08845] or G_PA14_57210 [CHR26_12870] | -
Ornithine carbamoyltransferase | Ornithine + Carbamoyl phosphate ⇌ Phosphate + H+ + L-Citrulline | cytosol | 2.1.3.3 | G_PA14_18610 [CHR26_13745] and G_PA14_68340 [CHR26_02450] | -
Argininosuccinate synthase | ATP + L-Aspartate + L-Citrulline → H+ + AMP + Diphosphate + N(omega)-(L-Arginino)succinate | cytosol | 6.3.4.5 | G_PA14_18740 [CHR26_13790] | -
Argininosuccinate lyase | N(omega)-(L-Arginino)succinate ⇌ Fumarate + L-Arginine | cytosol | 4.3.2.1 | G_PA14_69500 [CHR26_06725] | -
Arginine decarboxylase | H+ + L-Arginine → CO2 + Agmatine | cytosol | 4.1.1.19 | G_PA14_63990 [CHR26_04400] or G_PA14_41020 [CHR26_18105] | -
L Arginine pyruvate transaminase | Pyruvate + L-Arginine ⇌ L-Alanine + 2-Oxoarginine | cytosol | 2.6.1.84 | G_PA14_65770 [CHR26_20245] | -
Oxoarginine decarboxylase | H+ + 2-Oxoarginine → CO2 + 4-Guanidinobutanal | cytosol | 4.1.1.75 | G_PA14_65795 [CHR26_20235] | -
4 Guanidinobutanoate | H2O + Nicotinamide adenine dinucleotide + 4-Guanidinobutanal → 2 H+ + Nicotinamide adenine dinucleotide - reduced + 4 Guanidinobutanoate | cytosol | 1.2.1.54, 1.2.1.- | G_PA14_70140 [CHR26_08405] | -
4-Guanidinobutanoate amidinohydrolase | H2O + 4 Guanidinobutanoate → 4-Aminobutanoate + Urea | cytosol | 3.5.3.7 | G_PA14_46070 [CHR26_16215] | -
4-aminobutyrate transaminase | 2-Oxoglutarate + 4-Aminobutanoate → L-Glutamate + Succinic semialdehyde | cytosol | 2.6.1.19, 2.6.1.22 | G_PA14_03450 [CHR26_06540] | -
N-acetylglutamate synthase | L-Glutamate + Acetyl-CoA → H+ + Coenzyme A + N-Acetyl-L-glutamate | cytosol | 2.3.1.1, 2.3.1.35 | G_PA14_68740 [CHR26_08850] or G_PA14_57210 [CHR26_12870] | -
Acetylglutamate kinase | ATP + N-Acetyl-L-glutamate → ADP + N-Acetyl-L-glutamyl 5-phosphate | cytosol | 2.7.2.8 | G_PA14_70280 [CHR26_08360] | -
N-acetyl-g-glutamyl-phosphate reductase | Phosphate + Nicotinamide adenine dinucleotide phosphate + N-Acetyl-L-glutamate 5-semialdehyde ⇌ H+ + Nicotinamide adenine dinucleotide phosphate - reduced + N-Acetyl-L-glutamyl 5-phosphate | cytosol | 1.2.1.38 | G_PA14_08480 [CHR26_05335] | -
Acetylornithine transaminase | 2-Oxoglutarate + N2-Acetyl-L-ornithine ⇌ L-Glutamate + N-Acetyl-L-glutamate 5-semialdehyde | cytosol | 2.6.1.11, 2.6.1.17 | G_PA14_52720 [CHR26_16440] | -
N-acetylornithine deacetylase | H2O + N-Acetyl-L-glutamate 5-semialdehyde → Acetate + L-Glutamate 5-semialdehyde | cytosol | 3.5.1.16 | G_PA14_68770 [CHR26_08845] or G_PA14_71180 [CHR26_20890] | -
L-glutamate 5-semialdehyde dehydratase (spontaneous) | L-Glutamate 5-semialdehyde → H2O + H+ + 1-Pyrroline-5-carboxylate | cytosol | - | G_PA_s0001 [PA_s0001] | -
Pyrroline-5-carboxylate reductase | 2 H+ + Nicotinamide adenine dinucleotide phosphate - reduced + 1-Pyrroline-5-carboxylate → Nicotinamide adenine dinucleotide phosphate + L-Proline | cytosol | 1.5.1.2 | G_PA14_05150 [CHR26_09340] | -
Glutamate 5-kinase | ATP + L-Glutamate → ADP + L-Glutamate 5-phosphate | cytosol | 2.7.2.11 | G_PA14_60420 [CHR26_03855] | -
Glutamate-5-semialdehyde dehydrogenase | H+ + Nicotinamide adenine dinucleotide phosphate - reduced + L-Glutamate 5-phosphate → Phosphate + Nicotinamide adenine dinucleotide phosphate + L-Glutamate 5-semialdehyde | cytosol | 1.2.1.41 | G_PA14_12010 [CHR26_10755] | -
2-keto-4-methylthiobutyrate transamination | L-Glutamate + 2-keto-4-methylthiobutyrate → 2-Oxoglutarate + L-Methionine | cytosol | 2.6.1.5, 2.6.1.57, 2.6.1.- | G_PA14_14940 [CHR26_02955] | -
Putrescine Transaminase | 2-Oxoglutarate + Putrescine → L-Glutamate + 4-Aminobutanal | cytosol | 2.6.1.29, 2.6.1.82, 2.6.1.- | G_PA14_03900 [CHR26_08870] | -
Aminobutyraldehyde dehydrogenase | H2O + Nicotinamide adenine dinucleotide + 4-Aminobutanal → 2 H+ + Nicotinamide adenine dinucleotide - reduced + 4-Aminobutanoate | cytosol | 1.2.1.-, 1.2.1.19, 1.2.1.3, 1.2.1.54 | G_PA14_70140 [CHR26_08405] or G_PA14_35880 [CHR26_02030] | -
Succinylornithine transaminase | 2-Oxoglutarate + N2-Succinyl-L-ornithine → L-Glutamate + N2-Succinyl-L-glutamate 5-semialdehyde | cytosol | 2.6.1.81, 2.6.1.11, 2.6.1.17 | G_PA14_52720 [CHR26_16440] | -
Succinylglutamic semialdehyde dehydrogenase | H2O + Nicotinamide adenine dinucleotide + N2-Succinyl-L-glutamate 5-semialdehyde → 2 H+ + Nicotinamide adenine dinucleotide - reduced + N2-Succinyl-L-glutamate | cytosol | 1.2.1.71 | G_PA14_52670 [CHR26_16455] | -
Succinylglutamate desuccinylase | H2O + N2-Succinyl-L-glutamate → L-Glutamate + Succinate | cytosol | 3.5.1.96 | G_PA14_52630 [CHR26_16470] | -
Succinate-semialdehyde dehydrogenase (NADP) | H2O + Nicotinamide adenine dinucleotide phosphate + Succinic semialdehyde → 2 H+ + Nicotinamide adenine dinucleotide phosphate - reduced + Succinate | cytosol | 1.2.1.16, 1.2.1.79, 1.2.1.20 | G_PA14_03430 [CHR26_06545] | -
Arginine succinyltransferase | Succinyl-CoA + L-Arginine → H+ + Coenzyme A + N2-Succinyl-L-arginine | cytosol | 2.3.1.109 | G_PA14_52690 [CHR26_16450] and G_PA14_52700 [CHR26_16445] | -
Succinylarginine dihydrolase | 2 H2O + 2 H+ + N2-Succinyl-L-arginine → 2 Ammonium + CO2 + N2-Succinyl-L-ornithine | cytosol | 3.5.3.23 | G_PA14_52660 [CHR26_16460] | -
L-Arginine amidinohydrolase | H2O + L-Arginine → Ornithine + Urea | cytosol | 3.5.3.17, 3.5.3.8, 3.5.3.7 | G_PA14_46070 [CHR26_16215] | -
Ornithine Decarboxylase | H+ + Ornithine → CO2 + Putrescine | cytosol | 4.1.1.17 | G_PA14_58630 [CHR26_02920] | -
Aminopeptidase (pro-gly) | H2O + L-Prolinylglycine → Glycine + L-Proline | cytosol | 3.4.11.1, 3.4.11.2 | G_PA14_14470 [CHR26_02530] or G_PA14_24270 [CHR26_29450] | -
5-methylthioribose-1-phosphate isomerase | 5-Methylthio-5-deoxy-D-ribose 1-phosphate ⇌ 5-Methylthio-5-deoxy-D-ribulose 1-phosphate | cytosol | 5.3.1.23 | G_PA14_23250 [CHR26_00920] | -
Carbamoyl-phosphate synthase (glutamine-hydrolysing) | 2 ATP + H2O + Bicarbonate + L-Glutamine → 2 ADP + L-Glutamate + Phosphate + 2 H+ + Carbamoyl phosphate | cytosol | 6.3.5.5 | G_PA14_62910 [CHR26_11645] and G_PA14_62930 [CHR26_11640] | -

Subsystem: Arginine and proline metabolism